AGORA2 Streptococcus mutans 5SM3: Galactose metabolism
Organism: Streptococcus mutans 5SM3
11 reactions and 16 genes.

1. 6-phospho-beta-galactosidase, EC 3.2.1.85
   H2O + Lactose 6-phosphate <=> 6-Phospho-D-galactose + D-glucose  (cytosol)

2. 6-phospho-beta-galactosidase, EC 3.2.1.85
   H2O + Lactose 6-phosphate <=> 6-Phospho-D-galactose + beta D-glucose  (cytosol)
   Genes: SMU50_RS05305 or WP_002265219.1
   MetaNetX MNXR59466

3. galactose-6-phosphate isomerase, EC 5.3.1.26
   6-Phospho-D-galactose <=> D-Tagatose 6-phosphate  (cytosol)
   Genes: SMU50_RS05350 or SMU50_RS05345
   MetaNetX MNXR55526

4. 2-dehydro-3-deoxy-6-phosphogalactonate aldolase, EC 4.1.2.21
   2-Dehydro-3-deoxy-D-galactonate 6-phosphate <=> Glyceraldehyde 3-phosphate + Pyruvate  (cytosol)
   Genes: SMU50_RS07420 or WP_002267979.1
   MetaNetX MNXR55208

5. Tagatose-bisphosphate aldolase, EC 4.1.2.40
   D-Tagatose 1,6-biphosphate <=> Dihydroxyacetone phosphate + Glyceraldehyde 3-phosphate  (cytosol)
   Genes: SMU50_RS05335
   MetaNetX MNXR51075

6. Galactokinase, EC 2.7.1.6
   ATP + D-Galactose => ADP + D-galactopyranose 1-phosphate + H+  (cytosol)
   Genes: WP_002279341.1 or SMU50_RS02330
   MetaNetX MNXR32659

7. Galactose-1-Phosphate Uridylyltransferase, EC 2.7.7.10, 2.7.7.64
   D-galactopyranose 1-phosphate + H+ + UTP <=> Diphosphate + UDP-D-galactose(2-)  (cytosol)
   Genes: SMU50_RS02325 or WP_002266536.1
   Rhea 14212; KEGG R00502; MetaNetX MNXR100014

8. UDPglucose 4-Epimerase, EC 5.1.3.2
   UDPglucose <=> UDP-D-galactose(2-)  (cytosol)
   Genes: SMU50_RS02320 or SMU50_RS03010
   KEGG R00291; MetaNetX MNXR105057

9. UDPglucose-Hexose-1-Phosphate Uridylyltransferase, EC 2.7.7.12
   D-galactopyranose 1-phosphate + UDPglucose <=> D-Glucose 1-phosphate + UDP-D-galactose(2-)  (cytosol)
   KEGG R00955; MetaNetX MNXR105090

10. UTP-Glucose-1-Phosphate Uridylyltransferase, EC 2.7.7.9
   D-Glucose 1-phosphate + H+ + UTP <=> Diphosphate + UDPglucose  (cytosol)
   Genes: galU or SMU50_RS03310
   MetaNetX MNXR69105

11. 1,4-Lactone hydroxyacylhydrolase
   1,4-Lactone + H2O <=> 4-Hydroxyacid + H+  (cytosol)
   Genes: WP_002278944.1

Genes: SMU50_RS05305, WP_002265219.1, SMU50_RS07420, WP_002267979.1, SMU50_RS05350, SMU50_RS05345, WP_002279341.1, SMU50_RS02330, SMU50_RS02325, WP_002266536.1, galU, SMU50_RS03310, WP_002278944.1, SMU50_RS05335, SMU50_RS02320, SMU50_RS03010